Metabolic pathways - Thauera aminoaromatica (part 6 of 9)
KEGG pathway tmz01100
Organism: Thauera aminoaromatica (Prokaryotes > Bacteria > Betaproteobacteria > Thauera)
Projected from a reference pathway through KEGG orthologs, so not all of it need apply to this organism.

## Methionine degradation (module M00035, partly present)
4. L-Serine + L-Homocysteine <=> L-Cystathionine. Reaction R01290. No gene is listed for this step.

## CMP-KDO biosynthesis, ribulose-5P => CMP-KDO (module M00063, partly present)
1. D-Ribulose 5-phosphate <=> D-Arabinose 5-phosphate. D-Arabinose 5-phosphate <=> D-Ribulose 5-phosphate (R01530, EC 5.3.1.13). Catalysed by arabinose-5-phosphate isomerase: Tmz1t_0879.
2. D-Arabinose 5-phosphate <=> 3-Deoxy-D-manno-octulosonate 8-phosphate. 3-Deoxy-D-manno-octulosonate 8-phosphate + Orthophosphate <=> Phosphoenolpyruvate + D-Arabinose 5-phosphate + H2O (R03254, EC 2.5.1.55). Catalysed by 2-dehydro-3-deoxyphosphooctonate aldolase (KDO 8-P synthase): Tmz1t_1662.
3. 3-Deoxy-D-manno-octulosonate 8-phosphate <=> 3-Deoxy-D-manno-octulosonate. Reaction R03350. No gene is listed for this step.
4. 3-Deoxy-D-manno-octulosonate <=> CMP-3-deoxy-D-manno-octulosonate. CTP + 3-Deoxy-D-manno-octulosonate <=> Diphosphate + CMP-3-deoxy-D-manno-octulosonate (R03351, EC 2.7.7.38). Catalysed by 3-deoxy-manno-octulosonate cytidylyltransferase (CMP-KDO synthetase): Tmz1t_3213.

## C1-unit interconversion, prokaryotes (module M00140, partly present)
1. Tetrahydrofolate <=> 5,10-Methylenetetrahydrofolate. Reaction R00945 (Tmz1t_0981, Tmz1t_1551), as in step 1 of module M00346.
2. 5,10-Methylenetetrahydrofolate <=> 5,10-Methenyltetrahydrofolate. 5,10-Methylenetetrahydrofolate + NADP+ <=> 5,10-Methenyltetrahydrofolate + NADPH (R01220, EC 1.5.1.5). Catalysed by methylenetetrahydrofolate dehydrogenase (NADP+) / methenyltetrahydrofolate cyclohydrolase: Tmz1t_3190.
3. 5,10-Methenyltetrahydrofolate <=> 10-Formyltetrahydrofolate. 5,10-Methenyltetrahydrofolate + H2O <=> 10-Formyltetrahydrofolate + H+ (R01655, EC 3.5.4.9). Catalysed by methylenetetrahydrofolate dehydrogenase (NADP+) / methenyltetrahydrofolate cyclohydrolase: Tmz1t_3190.
4. 10-Formyltetrahydrofolate <=> Tetrahydrofolate. Reaction R00943. No gene is listed for this step.

## Tyrosine degradation, tyrosine => homogentisate (module M00044, partly present)
1. L-Tyrosine <=> 3-(4-Hydroxyphenyl)pyruvate. Reaction R00734 (Tmz1t_0905, Tmz1t_3038, Tmz1t_2439), as in step 3 of module M00025.
2. 3-(4-Hydroxyphenyl)pyruvate <=> Homogentisate. Reaction R02521. No gene is listed for this step.
3. Homogentisate <=> 4-Maleylacetoacetate. Reaction R02519. No gene is listed for this step.
4. 4-Maleylacetoacetate <=> 4-Fumarylacetoacetate (R03181, EC 5.2.1.2). Catalysed by maleylacetoacetate isomerase: Tmz1t_0854.
5. 4-Fumarylacetoacetate <=> Acetoacetate + Fumarate. Acetoacetate + Fumarate <=> 4-Fumarylacetoacetate + H2O (R01364, EC 3.7.1.2). Catalysed by fumarylacetoacetate (FAA) hydrolase: Tmz1t_0853.

## Isoleucine biosynthesis, pyruvate => 2-oxobutanoate (module M00535, partly present)
1. Pyruvate <=> (R)-2-Methylmalate. Reaction R07399. No gene is listed for this step.
2. (R)-2-Methylmalate <=> 2-Methylmaleate. (R)-2-Methylmalate <=> 2-Methylmaleate + H2O (R03896, EC 4.2.1.35). Catalysed by 3-isopropylmalate/(R)-2-methylmalate dehydratase large subunit: Tmz1t_3071; 3-isopropylmalate/(R)-2-methylmalate dehydratase small subunit: Tmz1t_3069.
3. 2-Methylmaleate <=> D-erythro-3-Methylmalate. 2-Methylmaleate + H2O <=> D-erythro-3-Methylmalate (R03898, EC 4.2.1.35). Catalysed by 3-isopropylmalate/(R)-2-methylmalate dehydratase large subunit: Tmz1t_3071; 3-isopropylmalate/(R)-2-methylmalate dehydratase small subunit: Tmz1t_3069.
4. D-erythro-3-Methylmalate <=> 2-Oxobutanoate. 2-Oxobutanoate + CO2 + NADH + H+ <=> D-erythro-3-Methylmalate + NAD+ (R00994, EC 1.1.1.85). Catalysed by 3-isopropylmalate dehydrogenase: Tmz1t_3068.

## Thiamine salvage pathway, HMP/HET => TMP (module M00899, partly present)
1. 5-(2-Hydroxyethyl)-4-methylthiazole <=> 4-Methyl-5-(2-phosphooxyethyl)thiazole. Reaction R04448. No gene is listed for this step.
2. New starting compound: 4-Amino-5-hydroxymethyl-2-methylpyrimidine <=> 4-Amino-2-methyl-5-(phosphooxymethyl)pyrimidine. ATP + 4-Amino-5-hydroxymethyl-2-methylpyrimidine <=> ADP + 4-Amino-2-methyl-5-(phosphooxymethyl)pyrimidine (R03471, EC 2.7.1.49). Catalysed by hydroxymethylpyrimidine/phosphomethylpyrimidine kinase: Tmz1t_3463, Tmz1t_3686.
3. 4-Amino-2-methyl-5-(phosphooxymethyl)pyrimidine <=> 4-Amino-5-hydroxymethyl-2-methylpyrimidine diphosphate. Reaction R04509 (Tmz1t_3463, Tmz1t_3686), as in step 7 of module M00127.
4. 4-Amino-5-hydroxymethyl-2-methylpyrimidine diphosphate + 4-Methyl-5-(2-phosphooxyethyl)thiazole <=> Thiamin monophosphate. 4-Amino-5-hydroxymethyl-2-methylpyrimidine diphosphate + 4-Methyl-5-(2-phosphooxyethyl)thiazole <=> Diphosphate + Thiamin monophosphate (R03223, EC 2.5.1.3). Catalysed by thiamine-phosphate pyrophosphorylase: Tmz1t_3685.

## Dimethylsulfoniopropionate (DMSP) degradation, demethylation pathway, DMSP => methanethiol (module M00990, partly present)
1. S,S-Dimethyl-beta-propiothetin <=> 3-(Methylthio)propanoate. Reaction R10333. No gene is listed for this step.
2. 3-(Methylthio)propanoate <=> 3-(Methylthio)propanoyl-CoA. ATP + 3-(Methylthio)propanoate + CoA <=> AMP + Diphosphate + 3-(Methylthio)propanoyl-CoA (R10820, EC 6.2.1.44). Catalysed by 3-(methylthio)propionyl---CoA ligase: Tmz1t_3533.
3. 3-(Methylthio)propanoyl-CoA <=> 3-(Methylthio)acryloyl-CoA. 3-(Methylthio)propanoyl-CoA + Acceptor <=> 3-(Methylthio)acryloyl-CoA + Reduced acceptor (R11130, EC 1.3.99.41). Catalysed by 3-(methylsulfanyl)propanoyl-CoA dehydrogenase: Tmz1t_2265, Tmz1t_2488.
4. 3-(Methylthio)acryloyl-CoA <=> Methanethiol + Acetaldehyde. 3-(Methylthio)acryloyl-CoA + 2 H2O <=> Acetaldehyde + Methanethiol + CoA + CO2 (R10936, EC 4.2.1.155). Catalysed by (methylthio)acryloyl-CoA hydratase: Tmz1t_2492.

## Serine biosynthesis, glycerate-3P => serine (module M00020, partly present)
1. 3-Phospho-D-glycerate <=> 3-Phosphonooxypyruvate. Reaction R01513. No gene is listed for this step.
2. 3-Phosphonooxypyruvate <=> O-Phospho-L-serine. O-Phospho-L-serine + 2-Oxoglutarate <=> 3-Phosphonooxypyruvate + L-Glutamate (R04173, EC 2.6.1.52). Catalysed by phosphoserine aminotransferase: Tmz1t_2839, Tmz1t_3040.
3. O-Phospho-L-serine <=> L-Serine. O-Phospho-L-serine + H2O <=> L-Serine + Orthophosphate (R00582, EC 3.1.3.3). Catalysed by phosphoserine phosphatase: Tmz1t_2240; phosphoserine / homoserine phosphotransferase: Tmz1t_0583.

## C10-C20 isoprenoid biosynthesis, bacteria (module M00364, partly present)
1. Dimethylallyl diphosphate + Isopentenyl diphosphate <=> Geranyl diphosphate. Dimethylallyl diphosphate + Isopentenyl diphosphate <=> Diphosphate + Geranyl diphosphate (R01658, EC 2.5.1.1). Catalysed by farnesyl diphosphate synthase: Tmz1t_1775.
2. Geranyl diphosphate + Isopentenyl diphosphate <=> trans,trans-Farnesyl diphosphate. Geranyl diphosphate + Isopentenyl diphosphate <=> Diphosphate + trans,trans-Farnesyl diphosphate (R02003, EC 2.5.1.10). Catalysed by farnesyl diphosphate synthase: Tmz1t_1775.
3. trans,trans-Farnesyl diphosphate + Isopentenyl diphosphate <=> Geranylgeranyl diphosphate. Reaction R02061. No gene is listed for this step.

## Polyamine biosynthesis, arginine => agmatine => putrescine => spermidine (module M00133, partly present)
1. L-Arginine <=> Agmatine. L-Arginine <=> Agmatine + CO2 (R00566, EC 4.1.1.19). Catalysed by arginine decarboxylase: Tmz1t_1590.
2. Agmatine <=> Putrescine. Reaction R01157. No gene is listed for this step.
3. New starting compound: S-Adenosyl-L-methionine <=> S-Adenosylmethioninamine. Reaction R00178. No gene is listed for this step.
4. S-Adenosylmethioninamine + Putrescine <=> Spermidine. S-Adenosylmethioninamine + Putrescine <=> 5'-Methylthioadenosine + Spermidine (R01920, EC 2.5.1.16). Catalysed by spermidine synthase: Tmz1t_2285, Tmz1t_4087.

## Propanoyl-CoA metabolism, propanoyl-CoA => succinyl-CoA (module M00741, partly present)
1. Propanoyl-CoA <=> (S)-Methylmalonyl-CoA. ATP + Propanoyl-CoA + HCO3- <=> ADP + Orthophosphate + (S)-Methylmalonyl-CoA (R01859, EC 6.4.1.3). Catalysed by propionyl-CoA carboxylase alpha subunit: Tmz1t_3483; propionyl-CoA carboxylase beta subunit: Tmz1t_3484.
2. (S)-Methylmalonyl-CoA <=> (R)-Methylmalonyl-CoA. Reaction R02765. No gene is listed for this step.
3. (R)-Methylmalonyl-CoA <=> Succinyl-CoA (R00833, EC 5.4.99.2). Catalysed by methylmalonyl-CoA mutase: Tmz1t_3486.

## Glycogen degradation, glycogen => glucose-6P (module M00855, partly present)
1. Starch <=> D-Glucose 1-phosphate. Starch + Orthophosphate <=> Amylose + D-Glucose 1-phosphate (R02111, EC 2.4.1.1). Catalysed by glycogen phosphorylase: Tmz1t_2246; glycogen debranching enzyme: Tmz1t_2045.
2. D-Glucose 1-phosphate <=> D-Glucose 6-phosphate (R08639, EC 5.4.2.2). Catalysed by phosphoglucomutase: Tmz1t_2749; phosphomannomutase / phosphoglucomutase: Tmz1t_1206.

## GDP-DDmanHep biosynthesis, sedoheptulose-7P => GDP-DDmanHep (module M01028, partly present)
1. Sedoheptulose 7-phosphate <=> D-glycero-alpha-D-manno-Heptose 7-phosphate (R09769, EC 5.3.1.28). Catalysed by D-sedoheptulose 7-phosphate isomerase: Tmz1t_3441.
2. D-glycero-alpha-D-manno-Heptose 7-phosphate <=> D-glycero-alpha-D-manno-Heptose 1,7-bisphosphate. Reaction R09770. No gene is listed for this step.
3. D-glycero-alpha-D-manno-Heptose 1,7-bisphosphate <=> D-glycero-alpha-D-manno-Heptose 1-phosphate. D-glycero-alpha-D-manno-Heptose 1,7-bisphosphate + H2O <=> D-glycero-alpha-D-manno-Heptose 1-phosphate + Orthophosphate (R09771, EC 3.1.3.83). Catalysed by D-glycero-D-manno-heptose 1,7-bisphosphate phosphatase: Tmz1t_0872.
4. D-glycero-alpha-D-manno-Heptose 1-phosphate <=> GDP-D-glycero-alpha-D-manno-heptose. Reaction R09772. No gene is listed for this step.

## UDP-MurNAc biosynthesis, anhMurNAc => UDP-MurNAc (module M00996, partly present)
1. 1,6-Anhydro-N-acetyl-beta-muramate <=> N-Acetylmuramic acid 6-phosphate. Reaction R12755. No gene is listed for this step.
2. N-Acetylmuramic acid 6-phosphate <=> N-Acetylmuramate. Reaction R11785. No gene is listed for this step.
3. N-Acetylmuramate <=> N-Acetylmuramic acid alpha-1-phosphate. N-Acetylmuramate + ATP <=> N-Acetylmuramic acid alpha-1-phosphate + ADP (R11024, EC 2.7.1.221). Catalysed by N-acetylmuramate 1-kinase: Tmz1t_1453.
4. N-Acetylmuramic acid alpha-1-phosphate <=> UDP-N-acetylmuramate. N-Acetylmuramic acid alpha-1-phosphate + UTP <=> UDP-N-acetylmuramate + Diphosphate (R11025, EC 2.7.7.99). Catalysed by N-acetyl-alpha-D-muramate 1-phosphate uridylyltransferase: Tmz1t_1452.

## Further reactions
* (25R)-3alpha,7alpha,12alpha-Trihydroxy-5beta-cholestan-26-oyl-CoA <=> (25S)-3alpha,7alpha,12alpha-Trihydroxy-5beta-cholestan-26-oyl-CoA (R08734, EC 5.1.99.4). Catalysed by alpha-methylacyl-CoA racemase: Tmz1t_3358.
* (25R)-3alpha,7alpha-Dihydroxy-5beta-cholestanoyl-CoA <=> (25S)-3alpha,7alpha-Dihydroxy-5beta-cholestanoyl-CoA (R08739, EC 5.1.99.4). Catalysed by alpha-methylacyl-CoA racemase: Tmz1t_3358.
* 3-Oxopropanoate <=> 3-Hydroxypropanoate. 3-Hydroxypropanoate + NADP+ <=> 3-Oxopropanoate + NADPH + H+ (R09289, EC 1.1.1.-). Catalysed by 3-hydroxy acid dehydrogenase / malonic semialdehyde reductase: Tmz1t_0629.
* 3-Hydroxypropionyl-CoA <=> Propenoyl-CoA. 3-Hydroxypropionyl-CoA <=> Propenoyl-CoA + H2O (R03045, EC 4.2.1.17). Catalysed by enoyl-CoA hydratase: Tmz1t_0876; 3-hydroxyacyl-CoA dehydrogenase / enoyl-CoA hydratase / 3-hydroxybutyryl-CoA epimerase: Tmz1t_0807.
* Propenoyl-CoA <=> Propanoyl-CoA. Propanoyl-CoA + NADP+ <=> Propenoyl-CoA + NADPH + H+ (R00919, EC 1.3.1.-). Catalysed by acrylyl-CoA reductase (NADPH): Tmz1t_1185, Tmz1t_1612.
* 3-Oxo-OPC8-CoA <=> OPC6-CoA. OPC6-CoA + Acetyl-CoA <=> CoA + 3-Oxo-OPC8-CoA (R07891, EC 2.3.1.16). Catalysed by acetyl-CoA acyltransferase: Tmz1t_0409, Tmz1t_0810.
* 3-Oxo-OPC6-CoA <=> OPC4-CoA. OPC4-CoA + Acetyl-CoA <=> CoA + 3-Oxo-OPC6-CoA (R07895, EC 2.3.1.16). Catalysed by acetyl-CoA acyltransferase: Tmz1t_0409, Tmz1t_0810.
* 3-Oxo-OPC4-CoA <=> (+)-7-Isojasmonic acid CoA. (+)-7-Isojasmonic acid CoA + Acetyl-CoA <=> CoA + 3-Oxo-OPC4-CoA (R07899, EC 2.3.1.16). Catalysed by acetyl-CoA acyltransferase: Tmz1t_0409, Tmz1t_0810.
* Acetoacetyl-CoA <=> (R)-3-Hydroxybutanoyl-CoA. (R)-3-Hydroxybutanoyl-CoA + NADP+ <=> Acetoacetyl-CoA + NADPH + H+ (R01977, EC 1.1.1.36). Catalysed by acetoacetyl-CoA reductase: Tmz1t_1025, Tmz1t_3122, Tmz1t_3123.
* (R)-3-Hydroxybutanoyl-CoA <=> Crotonoyl-CoA. (R)-3-Hydroxybutanoyl-CoA <=> Crotonoyl-CoA + H2O (R03027, EC 4.2.1.55). Catalysed by 3-hydroxybutyryl-CoA dehydratase: Tmz1t_1596.
* 2-Oxoglutarate <=> L-Glutamate. L-Glutamate + NADP+ + H2O <=> 2-Oxoglutarate + Ammonia + NADPH + H+ (R00248, EC 1.4.1.13, 1.4.1.3, 1.4.1.4). Catalysed by glutamate dehydrogenase (NAD(P)+): Tmz1t_1333; glutamate dehydrogenase (NADP+): Tmz1t_0452; glutamate synthase (NADPH) large chain: Tmz1t_0842; glutamate synthase (NADPH) small chain: Tmz1t_0843.
* 5'-Methylthioadenosine <=> S-Methyl-5-thio-D-ribose 1-phosphate. 5'-Methylthioadenosine + Orthophosphate <=> Adenine + S-Methyl-5-thio-D-ribose 1-phosphate (R01402, EC 2.4.2.28). Catalysed by purine-nucleoside/S-methyl-5'-thioadenosine phosphorylase / adenosine deaminase: Tmz1t_3126.
* S-Methyl-5-thio-D-ribose 1-phosphate <=> S-Methyl-5-thio-D-ribulose 1-phosphate (R04420, EC 5.3.1.23). Catalysed by methylthioribose-1-phosphate isomerase: Tmz1t_3292.
* 4-Methylthio-2-oxobutanoic acid <=> L-Methionine. 4-Methylthio-2-oxobutanoic acid + L-Glutamate <=> L-Methionine + 2-Oxoglutarate (R07396, EC 2.6.1.57). Catalysed by aromatic-amino-acid transaminase: Tmz1t_2439.
* Geranylgeranyl diphosphate <=> Prephytoene diphosphate. 2 Geranylgeranyl diphosphate <=> Diphosphate + Prephytoene diphosphate (R02065, EC 2.5.1.32). Catalysed by 15-cis-phytoene synthase: Tmz1t_2158.
* Prephytoene diphosphate <=> 15-cis-Phytoene. Prephytoene diphosphate <=> Diphosphate + 15-cis-Phytoene (R04218, EC 2.5.1.32). Catalysed by 15-cis-phytoene synthase: Tmz1t_2158.
* trans-Anhydromevalonate 5-phosphate <=> Isopentenyl phosphate. trans-Anhydromevalonate 5-phosphate <=> Isopentenyl phosphate + CO2 (R12895, EC 4.1.1.126). Catalysed by flavin prenyltransferase: Tmz1t_0445.
* L-Lysine <=> D-Lysine (R00460, EC 5.1.1.10). Catalysed by amino-acid racemase: Tmz1t_3053.
* L-2-Aminoadipate 6-semialdehyde <=> L-2-Aminoadipate (R13037). Catalysed by L-aminoadipate-semialdehyde dehydrogenase: Tmz1t_3946.
* alpha-D-Glucose 6-phosphate <=> beta-D-Glucose 6-phosphate (R02739, EC 5.1.3.15, 5.3.1.9). Catalysed by glucose-6-phosphate 1-epimerase: Tmz1t_2040; glucose-6-phosphate isomerase: Tmz1t_2030.
* 2-Phosphoglycolate <=> Glycolate. 2-Phosphoglycolate + H2O <=> Glycolate + Orthophosphate (R01334, EC 3.1.3.18). Catalysed by phosphoglycolate phosphatase: Tmz1t_0925, Tmz1t_2434.
* Glycolate + Oxygen <=> Glyoxylate + Hydrogen peroxide (R00475, EC 1.1.3.15). Catalysed by glycolate dehydrogenase FAD-linked subunit: Tmz1t_1637; glycolate dehydrogenase FAD-binding subunit: Tmz1t_1638; glycolate dehydrogenase iron-sulfur subunit: Tmz1t_1639.
* Uridine <=> alpha-D-Ribose 1-phosphate. Uridine + Orthophosphate <=> Uracil + alpha-D-Ribose 1-phosphate (R01876, EC 2.4.2.2). Catalysed by purine/pyrimidine-nucleoside phosphorylase: Tmz1t_2672.
* D-Ribulose 1-phosphate <=> Glycerone phosphate. D-Ribulose 1-phosphate <=> Glycerone phosphate + Glycolaldehyde (R12696, EC 4.1.2.17). Catalysed by L-fuculose-phosphate aldolase: Tmz1t_3293.
* 1,4-Dihydroxy-2-naphthoate + all-trans-Polyprenyl diphosphate <=> Demethylmenaquinol. all-trans-Polyprenyl diphosphate + 1,4-Dihydroxy-2-naphthoate <=> Demethylmenaquinol + Diphosphate + CO2 (R10757, EC 2.5.1.74). Catalysed by 1,4-dihydroxy-2-naphthoate polyprenyltransferase: Tmz1t_0177.
* Demethylmenaquinol <=> Menaquinol. Demethylmenaquinol + S-Adenosyl-L-methionine <=> Menaquinol + S-Adenosyl-L-homocysteine (R09736, EC 2.1.1.163). Catalysed by demethylmenaquinone methyltransferase / 2-methoxy-6-polyprenyl-1,4-benzoquinol methylase: Tmz1t_0219.
* trans-3-Hydroxycinnamate <=> trans-2,3-Dihydroxycinnamate. trans-3-Hydroxycinnamate + Oxygen + NADH + H+ <=> trans-2,3-Dihydroxycinnamate + H2O + NAD+ (R06787, EC 1.14.13.127). Catalysed by 3-(3-hydroxy-phenyl)propionate hydroxylase: Tmz1t_0850.
* p-Tolualdehyde <=> Toluate. p-Tolualdehyde + NADP+ + H2O <=> Toluate + NADPH + H+ (R05289, EC 1.2.1.28). Catalysed by benzaldehyde dehydrogenase (NAD): Tmz1t_1839.
* 2-Methylbenzaldehyde <=> o-Toluate. 2-Methylbenzaldehyde + NADP+ + H2O <=> o-Toluate + NADPH + H+ (R05663, EC 1.2.1.28). Catalysed by benzaldehyde dehydrogenase (NAD): Tmz1t_1839.
* 3-Methylbenzaldehyde <=> m-Methylbenzoate. 3-Methylbenzaldehyde + NADP+ + H2O <=> m-Methylbenzoate + NADPH + H+ (R05664, EC 1.2.1.28). Catalysed by benzaldehyde dehydrogenase (NAD): Tmz1t_1839.
* Coproporphyrin III <=> Fe-coproporphyrin III. Fe-coproporphyrin III + 2 H+ <=> Coproporphyrin III + Fe2+ (R11329, EC 4.99.1.9). Catalysed by protoporphyrin/coproporphyrin ferrochelatase: Tmz1t_1723.
* Pyruvate <=> L-Alanine. L-Alanine + 2-Oxoglutarate <=> Pyruvate + L-Glutamate (R00258, EC 2.6.1.2). Catalysed by alanine-synthesizing transaminase: Tmz1t_2579.
* Anthraniloyl-CoA <=> 2-Methylquinolin-4-ol. Anthraniloyl-CoA + 2 Malonyl-CoA <=> 2-Methylquinolin-4-ol + 3 CO2 + 3 CoA (R12049, EC 2.3.1.-). Catalysed by acyl carrier protein: Tmz1t_1416, Tmz1t_2325.
* Indoleglycerol phosphate <=> Indole. Indoleglycerol phosphate <=> Indole + D-Glyceraldehyde 3-phosphate (R02340, EC 4.2.1.20). Catalysed by tryptophan synthase alpha chain: Tmz1t_3061; tryptophan synthase beta chain: Tmz1t_3062; tryptophan synthase beta chain: Tmz1t_3654.
* Acetate <=> Acetyl-CoA. ATP + Acetate + CoA <=> AMP + Diphosphate + Acetyl-CoA (R00235, EC 6.2.1.1). Catalysed by acetyl-CoA synthetase: Tmz1t_1162, Tmz1t_1187, Tmz1t_1412, Tmz1t_2652, Tmz1t_3467.
* 2-Aminomuconate semialdehyde <=> 2-Aminomuconate. 2-Aminomuconate semialdehyde + NAD+ + H2O <=> 2-Aminomuconate + H+ + NADH (R03889, EC 1.2.1.32). Catalysed by aminomuconate-semialdehyde/2-hydroxymuconate-6-semialdehyde dehydrogenase: Tmz1t_3092.
* CO2 <=> CO. CO + H2O + 2 Oxidized ferredoxin <=> CO2 + 2 Reduced ferredoxin + 2 H+ (R07157, EC 1.2.7.4). Catalysed by anaerobic carbon-monoxide dehydrogenase iron sulfur subunit: Tmz1t_2812.
* 5,10-Methylenetetrahydrofolate <=> 5-Methyltetrahydrofolate. 5-Methyltetrahydrofolate + NAD+ <=> 5,10-Methylenetetrahydrofolate + NADH + H+ (R07168, EC 1.5.1.54). Catalysed by methylenetetrahydrofolate reductase (NADH): Tmz1t_3844.
* Thiamin monophosphate <=> Thiamine. Thiamin monophosphate + H2O <=> Thiamine + Orthophosphate (R02135, EC 3.1.3.100). Catalysed by ribosome biogenesis GTPase / thiamine phosphate phosphatase: Tmz1t_1992.
* UDP-N-acetyl-alpha-D-glucosamine <=> UDP-2-acetamido-4-dehydro-2,6-dideoxyglucose. UDP-N-acetyl-alpha-D-glucosamine <=> UDP-2-acetamido-4-dehydro-2,6-dideoxyglucose + H2O (R10266, EC 4.2.1.135). Catalysed by UDP-N-acetylglucosamine 4,6-dehydratase: Tmz1t_1131.
* Dethiobiotin <=> Biotin. Dethiobiotin + Sulfur donor + 2 S-Adenosyl-L-methionine + 2 e- + 2 H+ <=> Biotin + 2 L-Methionine + 2 5'-Deoxyadenosine (R01078, EC 2.8.1.6). Catalysed by biotin synthase: Tmz1t_1536.
* L-Threonine <=> 2-Oxobutanoate. L-Threonine <=> 2-Oxobutanoate + Ammonia (R00996, EC 4.3.1.19). Catalysed by threonine dehydratase: Tmz1t_0704.
* 7,8-Dihydroneopterin 3'-triphosphate <=> 6-Pyruvoyltetrahydropterin. 7,8-Dihydroneopterin 3'-triphosphate <=> 6-Pyruvoyltetrahydropterin + Triphosphate (R04286, EC 4.2.3.12). Catalysed by 6-pyruvoyltetrahydropterin/6-carboxytetrahydropterin synthase: Tmz1t_1829.
* Ammonia <=> L-Glutamine. ATP + L-Glutamate + Ammonia <=> ADP + Orthophosphate + L-Glutamine (R00253, EC 6.3.1.2). Catalysed by glutamine synthetase: Tmz1t_3648.
* (2R)-3-Sulfolactate <=> 3-Sulfopyruvate. (2R)-3-Sulfolactate + NAD+ <=> 3-Sulfopyruvate + NADH + H+ (R07136, EC 1.1.1.37). Catalysed by malate dehydrogenase: Tmz1t_2552.
* L-Arginine <=> L-Ornithine + Urea. L-Arginine + H2O <=> L-Ornithine + Urea (R00551, EC 3.5.3.1). Catalysed by arginase: Tmz1t_2557.
* D-Glyceraldehyde <=> D-Glycerate. D-Glyceraldehyde + H2O + Oxidized ferredoxin <=> D-Glycerate + H+ + Reduced ferredoxin (R08571, EC 1.2.7.5). Catalysed by aldehyde:ferredoxin oxidoreductase: Tmz1t_2811.
* Sedoheptulose 7-phosphate <=> D-glycero-beta-D-manno-Heptose 7-phosphate (R05645, EC 5.3.1.28). Catalysed by D-sedoheptulose 7-phosphate isomerase: Tmz1t_3441.
* D-glycero-beta-D-manno-Heptose 1,7-bisphosphate <=> D-glycero-beta-D-manno-Heptose 1-phosphate. D-glycero-beta-D-manno-Heptose 1,7-bisphosphate + H2O <=> D-glycero-beta-D-manno-Heptose 1-phosphate + Orthophosphate (R05647, EC 3.1.3.82). Catalysed by D-glycero-D-manno-heptose 1,7-bisphosphate phosphatase: Tmz1t_0872.
* Propanoyl-CoA <=> Propenoyl-CoA. Electron-transferring flavoprotein + Propanoyl-CoA <=> Reduced electron-transferring flavoprotein + Propenoyl-CoA (R04432, EC 1.3.8.1). Catalysed by butyryl-CoA dehydrogenase: Tmz1t_0733.
* O-Phospho-L-homoserine <=> L-Threonine. O-Phospho-L-homoserine + H2O <=> L-Threonine + Orthophosphate (R01466, EC 4.2.3.1). Catalysed by threonine synthase: Tmz1t_2573.
* 1-Dephospho-KDO2-lipid A <=> 1-PEtN-KDO2-lipid A. Phosphatidylethanolamine + 1-Dephospho-KDO2-lipid A <=> Diacylglycerol + 1-PEtN-KDO2-lipid A (R12202, EC 2.7.8.43). Catalysed by lipid A ethanolaminephosphotransferase: Tmz1t_1931.
* 4'-Dephosphorylated 1-PEtN-KDO-lipid A <=> H. pylori KDO-lipid A. 4'-Dephosphorylated 1-PEtN-KDO-lipid A + H2O <=> H. pylori KDO-lipid A + (R)-3-(Tetradecanoyloxy)hexadecanoic acid (R12204, EC 3.1.1.-). Catalysed by lipid A 3-O-deacylase: Tmz1t_1008.
* L-Serine <=> Pyruvate. L-Serine <=> Pyruvate + Ammonia (R00220, EC 4.3.1.17, 4.3.1.19). Catalysed by L-serine dehydratase: Tmz1t_0527; threonine dehydratase: Tmz1t_0704.
* Decaprenol phosphate + UDP-N-acetyl-D-glucosamine <=> GlcNAc-pyrophosphoryldecaprenol. UDP-N-acetyl-D-glucosamine + Decaprenol phosphate <=> UMP + GlcNAc-pyrophosphoryldecaprenol (R12075, EC 2.7.8.35). Catalysed by UDP-GlcNAc:undecaprenyl-phosphate/decaprenyl-phosphate GlcNAc-1-phosphate transferase: Tmz1t_3794.
* 1D-myo-Inositol 3-phosphate <=> myo-Inositol. 1D-myo-Inositol 3-phosphate + H2O <=> myo-Inositol + Orthophosphate (R01187, EC 3.1.3.25). Catalysed by myo-inositol-1(or 4)-monophosphatase: Tmz1t_1499, Tmz1t_2282.
* 1-Acyl-sn-glycerol 3-phosphate <=> Phosphatidate. Phosphatidate + CoA <=> 1-Acyl-sn-glycerol 3-phosphate + Acyl-CoA (R02241, EC 2.3.1.51). Catalysed by 1-acyl-sn-glycerol-3-phosphate acyltransferase: Tmz1t_0873, Tmz1t_3453.
* (S)-1-Pyrroline-5-carboxylate <=> L-Proline. L-Proline + NAD+ <=> (S)-1-Pyrroline-5-carboxylate + NADH + H+ (R01248, EC 1.5.1.2). Catalysed by pyrroline-5-carboxylate reductase: Tmz1t_3701.
* dTDP-4-oxo-6-deoxy-D-glucose <=> dTDP-4-amino-4,6-dideoxy-D-galactose. dTDP-4-amino-4,6-dideoxy-D-galactose + 2-Oxoglutarate <=> dTDP-4-oxo-6-deoxy-D-glucose + L-Glutamate (R04438, EC 2.6.1.59). Catalysed by dTDP-4-amino-4,6-dideoxygalactose transaminase: Tmz1t_3256.
* Prephenate <=> L-Arogenate. Oxaloacetate + L-Arogenate <=> L-Aspartate + Prephenate (R01731, EC 2.6.1.57). Catalysed by aromatic-amino-acid transaminase: Tmz1t_2439.
* alpha-D-Glucose 6-phosphate <=> D-Glucose 1-phosphate. D-Glucose 1-phosphate <=> alpha-D-Glucose 6-phosphate (R00959, EC 5.4.2.2). Catalysed by phosphoglucomutase: Tmz1t_2749; phosphomannomutase / phosphoglucomutase: Tmz1t_1206.
* Benzaldehyde <=> Benzoate. Benzaldehyde + NAD+ + H2O <=> Benzoate + NADH + H+ (R01419, EC 1.2.1.28). Catalysed by benzaldehyde dehydrogenase (NAD): Tmz1t_1839.
* Siroheme <=> 12,18-Didecarboxysiroheme. Siroheme <=> 12,18-Didecarboxysiroheme + 2 CO2 (R12000, EC 4.1.1.111). Catalysed by siroheme decarboxylase: Tmz1t_2610, Tmz1t_2611, Tmz1t_2612.
* L-Ornithine <=> D-Ornithine (R00672, EC 5.1.1.10). Catalysed by amino-acid racemase: Tmz1t_3053.
* L-Arogenate <=> L-Phenylalanine. L-Arogenate <=> L-Phenylalanine + H2O + CO2 (R00691, EC 4.2.1.51). Catalysed by chorismate mutase / prephenate dehydratase: Tmz1t_3039.
* GDP-4-amino-4,6-dideoxy-alpha-D-mannose <=> GDP-4-acetamido-4,6-dideoxy-alpha-D-mannose. Acetyl-CoA + GDP-4-amino-4,6-dideoxy-alpha-D-mannose <=> CoA + GDP-4-acetamido-4,6-dideoxy-alpha-D-mannose (R10514, EC 2.3.1.227). Catalysed by GDP-perosamine N-acetyltransferase: Tmz1t_1127.
* Nitrate <=> Nitrite. Nitrate + Hydroquinone <=> Nitrite + Quinone + H2O (R09497, EC 1.7.5.1). Catalysed by nitrate reductase / nitrite oxidoreductase, alpha subunit: Tmz1t_2635; nitrate reductase / nitrite oxidoreductase, beta subunit: Tmz1t_2634; nitrate reductase gamma subunit: Tmz1t_2632.
* UDP-N-acetyl-alpha-D-glucosamine <=> UDP-N-acetyl-D-mannosamine (R00420, EC 5.1.3.14). Catalysed by UDP-N-acetylglucosamine 2-epimerase (non-hydrolysing): Tmz1t_1123, Tmz1t_3277, Tmz1t_3778.
* Hexadecanoic acid <=> Palmitoyl-CoA. ATP + Hexadecanoic acid + CoA <=> AMP + Palmitoyl-CoA + Diphosphate (R01280, EC 6.2.1.3). Catalysed by long-chain-fatty-acid---CoA ligase: Tmz1t_0406, Tmz1t_3077, Tmz1t_3365.
* Ubiquinone + NADH + H+ => Ubiquinol + NAD+. Ubiquinone + NADH + H+ + 4 H+ <=> Ubiquinol + NAD+ + 4 H+ (R11945, EC 7.1.1.2). Catalysed by NADH-quinone oxidoreductase subunit A: Tmz1t_1742; NADH-quinone oxidoreductase subunit B: Tmz1t_1743; NADH-quinone oxidoreductase subunit C: Tmz1t_1744; NADH-quinone oxidoreductase subunit D: Tmz1t_1745; NADH-quinone oxidoreductase subunit E: Tmz1t_1746; NADH-quinone oxidoreductase subunit F: Tmz1t_1747; NADH-quinone oxidoreductase subunit G: Tmz1t_1748; NADH-quinone oxidoreductase subunit H: Tmz1t_1749; NADH-quinone oxidoreductase subunit I: Tmz1t_1750; NADH-quinone oxidoreductase subunit J: Tmz1t_1751; NADH-quinone oxidoreductase subunit K: Tmz1t_1752; NADH-quinone oxidoreductase subunit L: Tmz1t_1753; NADH-quinone oxidoreductase subunit M: Tmz1t_1754; NADH-quinone oxidoreductase subunit N: Tmz1t_1755.
* D-Ribose 5-phosphate <=> 5-Phospho-alpha-D-ribose 1-diphosphate. ATP + D-Ribose 5-phosphate <=> AMP + 5-Phospho-alpha-D-ribose 1-diphosphate (R01049, EC 2.7.6.1). Catalysed by ribose-phosphate pyrophosphokinase: Tmz1t_0614, Tmz1t_3540, Tmz1t_3627.
* Thiosulfate <=> Sulfate. Thiosulfate + 5 H2O + 8 Ferricytochrome c <=> 2 Sulfate + 8 Ferrocytochrome c + 10 H+ (R10151). Catalysed by sulfur-oxidizing protein SoxY: Tmz1t_1258, Tmz1t_2818; sulfur-oxidizing protein SoxZ: Tmz1t_1259.
* Hydrogen sulfide <=> Sulfur. Hydrogen sulfide + 2 Ferricytochrome c <=> Sulfur + 2 Ferrocytochrome c + 2 H+ (R09499, EC 1.8.2.3). Catalysed by sulfide dehydrogenase [flavocytochrome c] flavoprotein chain: Tmz1t_0627; cytochrome subunit of sulfide dehydrogenase: Tmz1t_0626.
* 2-Oxoadipate <=> Glutaryl-CoA. 2-Oxoadipate + CoA + NAD+ <=> Glutaryl-CoA + CO2 + NADH + H+ (R01933, EC 1.2.1.-). Catalysed by dihydrolipoyl dehydrogenase: Tmz1t_2542, Tmz1t_3197; 2-oxoglutarate dehydrogenase E2 component (dihydrolipoamide succinyltransferase): Tmz1t_2543.
* Malonyl-[acyl-carrier protein] + Hexadecanoyl-[acp] <=> 3-Oxostearoyl-[acp]. Hexadecanoyl-[acp] + Malonyl-[acyl-carrier protein] <=> 3-Oxostearoyl-[acp] + Acyl-carrier protein + CO2 (R07762, EC 2.3.1.179). Catalysed by 3-oxoacyl-[acyl-carrier-protein] synthase II: Tmz1t_2324.
* 3-Oxostearoyl-[acp] <=> (3R)-3-Hydroxyoctadecanoyl-[acyl-carrier protein]. 3-Oxostearoyl-[acp] + NADPH + H+ <=> (3R)-3-Hydroxyoctadecanoyl-[acyl-carrier protein] + NADP+ (R07763, EC 1.1.1.100). Catalysed by 3-oxoacyl-[acyl-carrier protein] reductase: Tmz1t_2326, Tmz1t_2944.
* (3R)-3-Hydroxyoctadecanoyl-[acyl-carrier protein] <=> (2E)-Octadecenoyl-[acp]. (3R)-3-Hydroxyoctadecanoyl-[acyl-carrier protein] <=> (2E)-Octadecenoyl-[acp] + H2O (R07764, EC 2.3.1.-, 4.2.1.-). Catalysed by 3-hydroxyacyl-[acyl-carrier-protein] dehydratase: Tmz1t_2167.
* (2E)-Octadecenoyl-[acp] <=> Octadecanoyl-[acyl-carrier protein]. (2E)-Octadecenoyl-[acp] + NADH + H+ <=> Octadecanoyl-[acyl-carrier protein] + NAD+ (R07765, EC 1.3.1.9). Catalysed by enoyl-[acyl-carrier protein] reductase I: Tmz1t_1674, Tmz1t_2643.
